AGORA2 Bacillus cereus LCT BC244: CoA synthesis
Organism: Bacillus cereus LCT BC244
12 reactions and 15 genes.

reaction | equation | compartment | EC | gene rule | PMID
ACPS1: acyl-carrier protein synthase | apoprotein + CoA => acyl carrier protein + H+ + adenosine 3,5-bismonophosphate(4-) | cytosol | 2.7.8.7 | UWI_RS0124525 | -
r0578: ATP:Pantothenate 4-Phosphotransferase | ATP + pantetheine <=> ADP + H+ + Pantetheine 4-phosphate | cytosol | 2.7.1.33 | 1163722.3.1964_8.peg or 1163722.3.4028_9.peg | -
PTPAT: Phosphopantetheine Adenylyltransferase (Ec 2.7.7.3) | ATP + H+ + Pantetheine 4-phosphate => Dephospho-CoA + Diphosphate | cytosol | - | 1163722.3.4923_16.peg or 1163722.3.991_15.peg | -
DPCOAK: Dephospho Coenzyme A Kinase | ATP + Dephospho-CoA => ADP + CoA + H+ | cytosol | 2.7.1.24 | 1163722.3.327_12.peg | -
2DHPL: 2 dehydropantoate formaldehyde lyase 3 methyl 2 oxobutanoate forming | 2-Dehydropantoate <=> 3-methyl-2-oxobutanoate + formaldehyde | cytosol | - | UWI_RS0124805 | -
MOHMT: 3-methyl-2-oxobutanoate hydroxymethyltransferase | 3-methyl-2-oxobutanoate + H2O + 5,10-Methylenetetrahydrofolate => 2-Dehydropantoate + 5,6,7,8-Tetrahydrofolate | cytosol | 2.1.2.11 | 1163722.3.3191.peg | -
DPR: 2-dehydropantoate 2-reductase | 2-Dehydropantoate + H+ + NADPH => NADP+ + (R)-Pantoate | cytosol | 1.1.1.169 | 1163722.3.1000.peg or 1163722.3.2907.peg | -
PANTS: pantothenate synthase | beta-alanine + ATP + (R)-Pantoate => AMP + H+ + (R)-Pantothenate + Diphosphate | cytosol | 6.3.2.1 | 1163722.3.3190.peg | -
PNTK: Pantothenate Kinase | ATP + (R)-Pantothenate => D-4-Phosphopantothenate + ADP + H+ | cytosol | 2.7.1.33 | 1163722.3.1964_8.peg or 1163722.3.4028_9.peg | -
PPNCL3: Phosphopantothenate-Cysteine Ligase | D-4-Phosphopantothenate + ATP + L-cysteine => N-((R)-4-Phosphopantothenoyl)-L-cysteine + AMP + H+ + Diphosphate | cytosol | 6.3.2.-, 6.3.2.5 | UWI_RS0105840 or UWI_RS0110215 | -
PPCDC: Phosphopantothenoylcysteine Decarboxylase | N-((R)-4-Phosphopantothenoyl)-L-cysteine + H+ => CO2 + Pantetheine 4-phosphate | cytosol | 4.1.1.36 | 1163722.3.1053.peg | -
r0671: (R)-4-Phosphopantothenate:L-Cysteine Ligase Ec:6.3.2.5 | D-4-Phosphopantothenate + CTP + L-cysteine => N-((R)-4-Phosphopantothenoyl)-L-cysteine + CMP + H+ + Diphosphate | cytosol | 6.3.2.5 | 1163722.3.1053.peg or 1163722.3.1938.peg | -

Genes: UWI_RS0124805, UWI_RS0124525, 1163722.3.327_12.peg, 1163722.3.1000.peg, 1163722.3.2907.peg, 1163722.3.3191.peg, 1163722.3.3190.peg, 1163722.3.1964_8.peg, 1163722.3.4028_9.peg, 1163722.3.1053.peg, UWI_RS0105840, UWI_RS0110215, 1163722.3.4923_16.peg, 1163722.3.991_15.peg, 1163722.3.1938.peg